Ubiquinone and other terpenoid-quinone biosynthesis in Ruminococcus flavefaciens ATCC 19208
Subsystem of AGORA2 Ruminococcus flavefaciens ATCC 19208, a genome-scale metabolic model of Ruminococcus flavefaciens ATCC 19208, version 2.01. It holds 20 reactions and 2 genes.

reaction | equation | compartment | EC | gene rule | PMID
2OMMBOX: oxidoreductase | 2-Octaprenyl-3-methyl-6-methoxy-1,4-benzoquinone + Nicotinamide adenine dinucleotide phosphate - reduced + O2 → Water + Nicotinamide adenine dinucleotide phosphate + 2-Octaprenyl-3-methyl-5-hydroxy-6-methoxy-1,4-benzoquinone | cytosol | 1.14.13.- | - | -
DMQMT2: 3-demethylubiquinone-9 3-o-methyltransferase | S-Adenosyl-L-methionine + 2-Octaprenyl-3-methyl-5-hydroxy-6-methoxy-1,4-benzoquinone ⇌ S-Adenosyl-L-homocysteine + Ubiquinone-8 | cytosol | 2.1.1.64 | - | -
AMMQT8r: S-adenosylmethione:2-demthylmenaquinone methyltransferase (menaquinone 8) | 2-Demethylmenaquinone 8 + S-Adenosyl-L-methionine ⇌ S-Adenosyl-L-homocysteine + proton + Menaquinone 8 | cytosol | - | - | -
CHRPL: Chorismate pyruvate lyase | chorismate → 4-hydroxybenzoate + Pyruvate | cytosol | 4.1.3.40 | - | -
HBZOPT: Hydroxybenzoate octaprenyltransferase | 4-hydroxybenzoate + all-trans-Octaprenyl diphosphate → 3-Octaprenyl-4-hydroxybenzoate + Diphosphate | cytosol | 2.5.1.39 | - | -
OPHBDC: Octaprenyl-hydroxybenzoate decarboxylase | 3-Octaprenyl-4-hydroxybenzoate + proton → 2-Octaprenylphenol + Carbon dioxide | cytosol | 4.1.1.- | - | -
OPHHX3: 2-Octaprenylphenol hydroxylase (anaerobic) | 2-Octaprenylphenol + 2 ATP + 3 Water + Nicotinamide adenine dinucleotide → 2-Octaprenyl-6-hydroxyphenol + 2 ADP + 3 proton + Nicotinamide adenine dinucleotide - reduced + 2 hydrogenphosphate | cytosol | - | - | -
OHPHM: 2-octaprenyl-6-hydroxyphenol methylase | 2-Octaprenyl-6-hydroxyphenol + S-Adenosyl-L-methionine → 2-Octaprenyl-6-methoxyphenol + S-Adenosyl-L-homocysteine + proton | cytosol | 2.1.1.222, 2.1.1.64 | - | -
2OMPHH: 2-octaprenyl-6-methoxyphenol hydroxylase | 2-Octaprenyl-6-methoxyphenol + O2 → 2-Octaprenyl-6-methoxy-1,4-benzoquinone + Water | cytosol | 1.14.13.- | - | -
OMPHHX3: 2-octaprenyl-6-methoxyphenol hydroxylase (anaerobic) | 2-Octaprenyl-6-methoxyphenol + 2 ATP + 3 Water + Nicotinamide adenine dinucleotide → 2-Octaprenyl-6-methoxy-1,4-benzoquinol + 2 ADP + 3 proton + Nicotinamide adenine dinucleotide - reduced + 2 hydrogenphosphate | cytosol | 1.14.13.- | - | -
OMBZLM: 2-Octaprenyl-6-methoxy-benzoquinol methylase | 2-Octaprenyl-6-methoxy-1,4-benzoquinol + S-Adenosyl-L-methionine → 2-Octaprenyl-3-methyl-6-methoxy- 1,4-benzoquinol + S-Adenosyl-L-homocysteine + proton | cytosol | 2.1.1.201 | - | -
OMMBLHX3: 2-Octaprenyl-3-methyl-6-methoxy-1,4-benzoquinol hydroxylase (anaerobic) | 2-Octaprenyl-3-methyl-6-methoxy- 1,4-benzoquinol + 2 ATP + 3 Water + Nicotinamide adenine dinucleotide → 2-Octaprenyl-3-methyl-5-hydroxy-6-methoxy-1,4-benzoquinol + 2 ADP + 3 proton + Nicotinamide adenine dinucleotide - reduced + 2 hydrogenphosphate | cytosol | 1.14.13.- | - | -
DMQMT: 3-Dimethylubiquinonol 3-methyltransferase | 2-Octaprenyl-3-methyl-5-hydroxy-6-methoxy-1,4-benzoquinol + S-Adenosyl-L-methionine → S-Adenosyl-L-homocysteine + proton + Ubiquinol-8 | cytosol | 2.1.1.64 | - | -
2S6HCC: 2 succinyl 6 hydroxy 2 4 cyclohexadiene 1 carboxylate synthase | 2-Oxoglutarate + proton + Isochorismate ⇌ 2-Succinyl-6-hydroxy-2,4-cyclohexadiene-1-carboxylate + Carbon dioxide + Pyruvate | cytosol | 4.2.99.20, 2.2.1.9 | - | -
SUCBZS: O-succinylbenzoate-CoA synthase | 2-Succinyl-6-hydroxy-2,4-cyclohexadiene-1-carboxylate → Water + o-Succinylbenzoate | cytosol | 4.2.1.- | - | -
SUCBZL: o-succinylbenzoate-CoA ligase | ATP + Coenzyme A + o-Succinylbenzoate → AMP + Diphosphate + O-Succinylbenzoyl-CoA | cytosol | 6.2.1.26 | - | -
NPHSr: naphthoate synthase (reversible) | O-Succinylbenzoyl-CoA ⇌ Coenzyme A + 1,4-Dihydroxy-2-naphthoate | cytosol | - | - | -
DHNAOT: 1,4-dihydroxy-2-naphthoate octaprenyltransferase | 1,4-Dihydroxy-2-naphthoate + all-trans-Octaprenyl diphosphate → 2-Demethylmenaquinone 8 + Carbon dioxide + proton + Diphosphate | cytosol | - | - | -
ICHORS: isochorismate synthase | chorismate ⇌ Isochorismate | cytosol | 5.4.99.6 | - | -
SEPHCHS: 2-succinyl-5-enolpyruvyl-6-hydroxy-3-cyclohexene-1-carboxylic-acid synthase | 2-Oxoglutarate + proton + Isochorismate → 2-Succinyl-5-enolpyruvyl-6-hydroxy-3-cyclohexene-1-carboxylate + Carbon dioxide | cytosol | 2.2.1.9 | g.210295.CDS.385 or g.210295.CDS.1120 | -

Genes: g.210295.CDS.385, g.210295.CDS.1120